One subsystem of Path2Models BMID000000142167, a genome-scale metabolic model of Crinalium epipsammum PCC 9333: 2 reactions and 2 genes.
The model assigns no subsystems; reactions are grouped by the KEGG pathway of their KEGG reaction, so a group may be only a fragment of its pathway. Arrows are two-way because the pipeline did not curate directions.

1. butanoyl-CoA:acetyl-CoA C-butanoyltransferase, EC 2.3.1.155, 2.3.1.16, 2.3.1.9
   CoA + 3-oxohexanoyl-CoA <-> acetyl-CoA(4-) + butanoyl-CoA  (intracellular)
   Genes: Cri9333_1485
   KEGG R01177

2. Palmitoyl-CoA hydrolase, EC 3.1.2.2, 3.1.2.22
   H2O + palmitoyl-CoA <-> H(+) + palmitate + CoA  (intracellular)
   Genes: Cri9333_4246
   KEGG R01274

Genes: Cri9333_1485, Cri9333_4246

Subsystem: Fatty acid elongation